Terpenoid backbone biosynthesis in Enterococcus faecium E2883
Subsystem of AGORA2 Enterococcus faecium E2883, a genome-scale metabolic model of Enterococcus faecium E2883, version 2.01. It holds 12 reactions and 5 genes.

1. 1-deoxy-D-xylulose 5-phosphate synthase (DXPS), EC 4.1.3.37
   Glyceraldehyde 3-phosphate + H+ + Pyruvate => CO2 + 1-deoxy-D-xylulose 5-phosphate  (cytosol)
   Genes: 1138922.3.1140.peg

2. 1-deoxy-D-xylulose reductoisomerase (DXPRIi), EC 1.1.1.267
   1-deoxy-D-xylulose 5-phosphate + H+ + NADPH => 2-C-methyl-D-erythritol 4-phosphate + NADP+  (cytosol)

3. 2-C-methyl-D-erythritol 4-phosphate cytidylyltransferase (MEPCT), EC 2.7.7.60
   2-C-methyl-D-erythritol 4-phosphate + CTP + H+ => 4-(cytidine 5-diphospho)-2-C-methyl-D-erythritol + Diphosphate  (cytosol)
   Genes: OKK_RS08605

4. 4-(cytidine 5-diphospho)-2-C-methyl-D-erythritol kinase (CDPMEK), EC 2.7.1.148
   4-(cytidine 5-diphospho)-2-C-methyl-D-erythritol + ATP => 2-phospho-4-(cytidine 5-diphospho)-2-C-methyl-D-erythritol + ADP + H+  (cytosol)
   Genes: OKK_RS18425

5. 2-C-methyl-D-erythritol 2,4-cyclodiphosphate synthase (MECDPS), EC 4.6.1.12
   2-phospho-4-(cytidine 5-diphospho)-2-C-methyl-D-erythritol => 2-C-methyl-D-erythritol 2,4-cyclodiphosphate + CMP  (cytosol)

6. 2C-methyl-D-erythritol 2,4 cyclodiphosphate dehydratase (MECDPDH2), EC 1.17.7.1
   2-C-methyl-D-erythritol 2,4-cyclodiphosphate + NADH => 1-hydroxy-2-methyl-2-(E)-butenyl 4-diphosphate + H2O + NAD+  (cytosol)

7. 1-hydroxy-2-methyl-2-(E)-butenyl 4-diphosphate reductase (dmpp) (DMPPS), EC 1.17.1.2
   1-hydroxy-2-methyl-2-(E)-butenyl 4-diphosphate + H+ + NADH => Dimethylallyl diphosphate + H2O + NAD+  (cytosol)

8. geranylgeranyltranstransferase (GGTT), EC 2.5.1.81
   2-trans,6-trans,10-trans-geranylgeranyl diphosphate(3-) + Isopentenyl diphosphate => all-trans-Pentaprenyl diphosphate + Diphosphate  (cytosol)
   Genes: OKK_RS17885 or OKK_RS17880

9. trans-pentaprenyltranstransferase (PPTT), EC 2.5.1.90
   Isopentenyl diphosphate + all-trans-Pentaprenyl diphosphate => all-trans-Hexaprenyl diphosphate + Diphosphate  (cytosol)
   Genes: OKK_RS17885 or OKK_RS17880

10. trans-hexaprenyltranstransferase (HEXTT), EC 2.5.1.30
   all-trans-Hexaprenyl diphosphate + Isopentenyl diphosphate => all-trans-Heptaprenyl diphosphate + Diphosphate  (cytosol)
   Genes: OKK_RS17880 and OKK_RS17885

11. all-trans-Heptaprenyltransferase (HETT), EC 2.5.1.90
   all-trans-Heptaprenyl diphosphate + Isopentenyl diphosphate => all-trans-Octaprenyl diphosphate + Diphosphate  (cytosol)

12. prenyl transferase (PREN), EC 2.5.1.30
   Farnesyl diphosphate + 4 Isopentenyl diphosphate => all-trans-Heptaprenyl diphosphate + 4 Diphosphate  (cytosol)

Genes: OKK_RS18425, 1138922.3.1140.peg, OKK_RS17885, OKK_RS17880, OKK_RS08605